# beta-Alanine metabolism - Mycobacterium tuberculosis HKBS1
KEGG pathway mtq00410
Organism: Mycobacterium tuberculosis HKBS1 (Prokaryotes > Bacteria > Actinomycetota > Mycobacterium)
Genes are placed on KEGG's reference pathway by orthology. The organism may not use every step.
Class: Metabolism > Metabolism of other amino acids

## Reactions
* Propenoyl-CoA <=> 3-Hydroxypropionyl-CoA. 3-Hydroxypropionyl-CoA <=> Propenoyl-CoA + H2O (R03045, EC 4.2.1.17). Catalysed by enoyl-CoA hydratase: echA8 (HKBS1_1133), echA12 (HKBS1_1572), echA14 (HKBS1_2631), echA17 (HKBS1_3205); 3-hydroxyacyl-CoA dehydrogenase / enoyl-CoA hydratase / 3-hydroxybutyryl-CoA epimerase: fadB (HKBS1_0903).
* 3-Oxopropanoate => Acetyl-CoA. 3-Oxopropanoate + CoA + NAD+ <=> Acetyl-CoA + CO2 + NADH + H+ (R00705, EC 1.2.1.18, 1.2.1.27). Catalysed by malonate-semialdehyde dehydrogenase (acetylating) / methylmalonate-semialdehyde dehydrogenase: mmsA (HKBS1_0791).
* 3-Oxopropanoate => Acetyl-CoA. 3-Oxopropanoate + CoA + NADP+ <=> Acetyl-CoA + CO2 + NADPH + H+ (R00706, EC 1.2.1.18). Catalysed by malonate-semialdehyde dehydrogenase (acetylating) / methylmalonate-semialdehyde dehydrogenase: mmsA.
* beta-Alanine <=> 3-Oxopropanoate. beta-Alanine + 2-Oxoglutarate <=> 3-Oxopropanoate + L-Glutamate (R00908, EC 2.6.1.19). Catalysed by 4-aminobutyrate aminotransferase / (S)-3-amino-2-methylpropionate transaminase / 5-aminovalerate transaminase: gabT (HKBS1_2738).
* beta-Alanine => Pantothenate. ATP + (R)-Pantoate + beta-Alanine <=> AMP + Diphosphate + Pantothenate (R02473, EC 6.3.2.1). Catalysed by pantoate--beta-alanine ligase: panC (HKBS1_3815).
* L-Aspartate => beta-Alanine. L-Aspartate <=> beta-Alanine + CO2 (R00489, EC 4.1.1.11, 4.1.1.15). Catalysed by aspartate 1-decarboxylase: panD (HKBS1_3814); glutamate decarboxylase: gadB (HKBS1_3646).
* 3-Aminopropanal => beta-Alanine. 3-Aminopropanal + NAD+ + H2O <=> beta-Alanine + NADH + H+ (R00904, EC 1.2.1.3). Catalysed by aldehyde dehydrogenase (NAD+): HKBS1_0158, HKBS1_0239, aldA (HKBS1_0807).
* 4-Aminobutyraldehyde => 4-Aminobutanoate. 4-Aminobutyraldehyde + NAD+ + H2O <=> 4-Aminobutanoate + NADH + H+ (R02549, EC 1.2.1.3). Catalysed by aldehyde dehydrogenase (NAD+): HKBS1_0158, HKBS1_0239, aldA.
